# Xylene degradation - Escherichia coli B REL606
KEGG pathway ebr00622
Organism: Escherichia coli B REL606 (Prokaryotes > Bacteria > Enterobacteria > Escherichia)
The steps and any description are KEGG's general ones. This genome's genes are matched to them by orthology.
Class: Metabolism > Xenobiotics biodegradation and metabolism

Reactions
- 2-Hydroxy-2,4-pentadienoate => 4-Hydroxy-2-oxopentanoate. 2-Hydroxy-2,4-pentadienoate + H2O <=> 4-Hydroxy-2-oxopentanoate (R02601, EC 4.2.1.80). Catalysed by 2-keto-4-pentenoate hydratase: mhpD (ECB_00304).
- 4-Hydroxy-2-oxopentanoate => Pyruvate + Acetaldehyde. Acetaldehyde + Pyruvate <=> 4-Hydroxy-2-oxopentanoate (R00750, EC 4.1.3.39). Catalysed by 4-hydroxy 2-oxovalerate aldolase: mhpE (ECB_00306).
- Acetaldehyde <=> Acetyl-CoA. Acetaldehyde + CoA + NAD+ <=> Acetyl-CoA + NADH + H+ (R00228, EC 1.2.1.10). Catalysed by acetaldehyde dehydrogenase: mhpF (ECB_00305).
- 2-Hydroxy-5-methyl-cis,cis-muconate <=> 2-Oxo-5-methyl-cis-muconate (R05389, EC 5.3.2.6). Catalysed by 4-oxalocrotonate tautomerase: ydcE (ECB_01419).
